AGORA2 Enterococcus faecium ATCC 8459: Alanine and aspartate metabolism
Organism: Enterococcus faecium ATCC 8459
7 reactions and 9 genes.

- L-alanine <=> D-alanine in the cytosol. Alanine Racemase (EC 5.1.1.1), encoded by 1158600.4.371.peg.
- 2 D-alanine + ATP => ADP + D-Alanyl-D-alanine + proton + hydrogenphosphate in the cytosol. D-alanine--D-alanine ligase (EC 6.3.2.4), no gene assigned.
- N(omega)-(L-Arginino)succinate <=> L-arginine + Fumarate in the cytosol. Argininosuccinate Lyase (EC 4.3.2.1), encoded by 1158600.4.2158_25.peg.
- N-acetyl-L-aspartate(2-) + Water => Acetate + L-aspartate in the cytosol. N-Acetyl-L-Aspartate Amidohydrolase (EC 3.5.1.15), encoded by I581_RS03760.
- L-aspartate + ATP + L-glutamine + Water => AMP + L-asparagine + L-glutamate + proton + Diphosphate in the cytosol. Asparagine Synthase (Glutamine-Hydrolysing) (EC 6.3.5.4), encoded by 1158600.4.911_11.peg.
- L-asparagine + Water => L-aspartate + Ammonium in the cytosol. L-Asparagine Amidohydrolase / Cyanoamino Acid Metabolism / Nitrogen Metabolism Ec:3.5.1.1 Ec:3.5.1.38, encoded by 1158600.4.1463_15.peg.
- 2-Oxoglutarate + L-aspartate <=> L-glutamate + Oxaloacetate in the cytosol. Aspartate Transaminase (EC 2.6.1.1), encoded by 1158600.4.1020.peg or 1158600.4.1163.peg or 1158600.4.1494.peg or 1158600.4.49.peg.